1776.13 (emmamglass/ProbioticsAndWomensHealth): Alanine, aspartate and glutamate metabolism
Organism: Mycolicibacterium flavescens
23 reactions and 47 genes.
The model file names no subsystems; reactions are grouped by the subsystem or pathway that their identifiers have in BiGG, VMH, KEGG or MetaCyc, so a group may be only a fragment of its pathway.
The model names genes by KEGG entries, such as mphl:MPHLCCUG_04066. These are probably homologs, not this organism's own genes.

1. (S)-1-Pyrroline-5-Carboxylate:Nadp+ Oxidoreductase, EC 1.5.1.12
   1-Pyrroline-5-carboxylate + 2 H2O + NADP ⇌ NADPH + L-Glutamate + H+  (cytosol)
   Genes: mphl:MPHLCCUG_04066 or theu:HPC62_07530

2. GOGAT, EC 1.4.1.13
   NADP + 2 L-Glutamate ⇌ L-Glutamine + NADPH + 2-Oxoglutarate + H+  (cytosol)
   Genes: mphl:MPHLCCUG_00144 or mphl:MPHLCCUG_02792 or chre:IE160_06225 or mrh:MycrhN_2493 or psj:PSJM300_02750 or mrh:MycrhN_4578 or fno:Fnod_1736

3. Glutamate Dehydrogenase 2, EC 1.4.1.3, 1.4.1.4
   H2O + NADP + L-Glutamate ⇌ NADPH + NH3 + 2-Oxoglutarate + H+  (cytosol)
   Genes: mphl:MPHLCCUG_00144 or mphl:MPHLCCUG_02792 or chre:IE160_06225 or mrh:MycrhN_2493 or mphl:MPHLCCUG_04382 or psj:PSJM300_02750 or mrh:MycrhN_4578 or fno:Fnod_1736

4. Gaba Transaminase, EC 2.6.1.19
   2-Oxoglutarate + GABA ⇌ 4-Oxobutanoate + L-Glutamate  (cytosol)
   Genes: msa:Mycsm_02726 or mgo:AFA91_27115

5. 1-Pyrroline-5-Carboxylate Dehydrogenase, EC 1.5.1.12
   2 H2O + NAD + 1-Pyrroline-5-carboxylate ⇌ NADH + L-Glutamate + H+  (cytosol)
   Genes: mphl:MPHLCCUG_04066 or theu:HPC62_07530

6. Glutamate-Ammonia Ligase, EC 6.3.1.2
   ATP + NH3 + L-Glutamate → ADP + Phosphate + L-Glutamine + H+  (cytosol)
   Genes: mphl:MPHLCCUG_02429 or mdu:MDUV_08480 or mdu:MDUV_08440 or myv:G155_02210 or mphl:MPHLCCUG_02220

7. GLUN, EC 3.5.1.2, 3.5.1.38, 6.3.5.4
   H2O + L-Glutamine → NH3 + L-Glutamate  (cytosol)
   Genes: mphl:MPHLCCUG_02939 or haxi:HAALTHF_04080n or mphl:MPHLCCUG_05111 or metg:HT051_07645 or fsy:FsymDg_3316 or mphl:MPHLCCUG_02940 or myv:G155_21240

8. 2-oxoglutarate-glutamate aminotransferase, EC 2.6.1.1
   2-Oxoglutarate + L-Aspartate ⇌ L-Glutamate + Oxaloacetate  (cytosol)
   Genes: dsw:QR90_04145

9. GLUDC, EC 4.1.1.15
   L-Glutamate + H+ → CO2 + GABA  (cytosol)
   Genes: mphl:MPHLCCUG_01428

10. Glucosamine--Fructose-6-Phosphate Aminotransferase (Isomerizing), EC 2.6.1.16
   L-Glutamine + D-fructose-6-phosphate ⇌ L-Glutamate + D-Glucosamine phosphate  (cytosol)
   Genes: red:roselon_00100 or mphl:MPHLCCUG_01409

11. L-Glutamate:NAD+ oxidoreductase (deaminating), EC 1.4.1.2, 1.4.1.3, 1.4.1.4
   H2O + NAD + L-Glutamate ⇌ NADH + NH3 + 2-Oxoglutarate + H+  (cytosol)
   Genes: mphl:MPHLCCUG_03643

12. 2-Oxoglutaramate amidohydrolase, EC 3.5.1.-, 3.5.1.111, 3.5.1.3
   2-Oxoglutaramate + H2O ⇌ NH3 + 2-Oxoglutarate  (cytosol)
   Genes: metz:METMT2_0184

13. ALT, EC 2.6.1.2
   2-Oxoglutarate + L-Alanine ⇌ Pyruvate + L-Glutamate  (cytosol)
   Genes: mjl:Mjls_0428

14. L-Alanine:NAD+ oxidoreductase (deaminating), EC 1.4.1.1
   H2O + NAD + L-Alanine ⇌ NADH + NH3 + Pyruvate + H+  (cytosol)
   Genes: rer:RER_39330 or mphl:MPHLCCUG_03176

15. 2-Oxosuccinamate amidohydrolase, EC 3.5.1.-, 3.5.1.3
   2-Oxosuccinamate + H2O ⇌ NH3 + Oxaloacetate  (cytosol)
   Genes: metz:METMT2_0184

16. AS, EC 6.3.5.4
   H2O + ATP + L-Aspartate + L-Glutamine → PPi + AMP + L-Glutamate + 2 H+ + L-Asparagine  (cytosol)
   Genes: mphl:MPHLCCUG_03333 or brn:D1F64_16755 or mphl:MPHLCCUG_02218

17. ASNN, EC 3.5.1.1, 3.5.1.38
   L-Asparagine + H2O → L-Aspartate + NH3  (cytosol)
   Genes: mft:XA26_12200 or slau:SLA_1544 or mphl:MPHLCCUG_02845

18. L-ASPARTATE-OXIDASE-RXN, EC 1.4.3.16, 1.4.3.2
   H2O + O2 + L-Aspartate → NH3 + H2O2 + Oxaloacetate  (cytosol)
   Genes: mphl:MPHLCCUG_02816

19. ARGSS, EC 6.3.4.5
   ATP + L-Aspartate + Citrulline → PPi + AMP + 2 H+ + L-Argininosuccinate  (cytosol)
   Genes: mdr:MDOR_21660

20. 2-(Nomega-L-arginino)succinate arginine-lyase (fumarate-forming), EC 4.3.2.1
   L-Argininosuccinate ⇌ L-Arginine + Fumarate  (cytosol)
   Genes: cbol:CGC65_22565 or mgi:Mflv_3523

21. L-Aspartate ammonia-lyase, EC 3.5.1.38, 4.3.1.1
   L-Aspartate ⇌ NH3 + Fumarate  (cytosol)
   Genes: ial:IALB_2646

22. Succinate-Semialdehyde Dehydrogenase (Nad(P)+), EC 1.2.1.16, 1.2.1.79
   H2O + NADP + 4-Oxobutanoate ⇌ NADPH + Succinate + 2 H+  (cytosol)
   Genes: hdl:HALDL1_15620 or mrh:MycrhN_3309 or mgo:AFA91_27110

23. Succinate-semialdehyde dehydrogenase, EC 1.2.1.16, 1.2.1.24
   H2O + NAD + 4-Oxobutanoate ⇌ NADH + Succinate + 2 H+  (cytosol)
   Genes: hdl:HALDL1_15620 or mrh:MycrhN_3309 or mgo:AFA91_27110

Genes: mphl:MPHLCCUG_00144, mphl:MPHLCCUG_02792, chre:IE160_06225, mrh:MycrhN_2493, psj:PSJM300_02750, mrh:MycrhN_4578, fno:Fnod_1736, mphl:MPHLCCUG_04382, msa:Mycsm_02726, mgo:AFA91_27115, hdl:HALDL1_15620, mrh:MycrhN_3309, mgo:AFA91_27110, mphl:MPHLCCUG_02939, haxi:HAALTHF_04080n, mphl:MPHLCCUG_05111, metg:HT051_07645, fsy:FsymDg_3316, mphl:MPHLCCUG_02940, myv:G155_21240, mphl:MPHLCCUG_04066, theu:HPC62_07530, mft:XA26_12200, slau:SLA_1544, mphl:MPHLCCUG_02845, metz:METMT2_0184, mphl:MPHLCCUG_02429, mdu:MDUV_08480, mdu:MDUV_08440, myv:G155_02210, mphl:MPHLCCUG_02220, dsw:QR90_04145, cbol:CGC65_22565, mgi:Mflv_3523, mphl:MPHLCCUG_01428, rer:RER_39330, mphl:MPHLCCUG_03176, mphl:MPHLCCUG_03333, brn:D1F64_16755, mphl:MPHLCCUG_02218, red:roselon_00100, mphl:MPHLCCUG_01409, mphl:MPHLCCUG_03643, mphl:MPHLCCUG_02816, mdr:MDOR_21660, mjl:Mjls_0428, ial:IALB_2646